One subsystem of AGORA2 Escherichia coli KTE101, a genome-scale metabolic model of Escherichia coli KTE101, version 2.01: 581 reactions and 111 genes.

1. Demand for ATP, Cytosolic
   ATP + H2O -> ADP + H+ + phosphate  (cytosol)

2. DNA replication
   -> DNA replication  (cytosol)
   Genes: A1WM_RS09080 and A1WM_RS08420 and A1WM_RS03815 and unknown genes and (A1WM_RS10260 or WP_000072067.1) and A1WM_RS16745 and A1WM_RS05900 and (A1WM_RS13390 or WP_000918827.1) and A1WM_RS13600 and A1WM_RS10250 and unknown gene and A1WM_RS13560 and (WP_001593985.1 or A1WM_RS22505) and A1WM_RS04665 and unknown gene and A1WM_RS09675 and (A1WM_RS10245 or WP_000059111.1) and A1WM_RS01595 and unknown gene and (A1WM_RS17745 or WP_001281210.1) and unknown genes

3. Protein biosynthesis
   -> Protein biosynthesis  (cytosol)
   Genes: unknown gene and A1WM_RS06685 and A1WM_RS15330 and A1WM_RS11060 and A1WM_RS19520 and A1WM_RS12145 and unknown gene and A1WM_RS10240 and A1WM_RS04415 and A1WM_RS02420 and (A1WM_RS05505 or A1WM_RS09075) and A1WM_RS20320 and A1WM_RS03805 and A1WM_RS07470 and A1WM_RS16250 and A1WM_RS08825 and A1WM_RS18315 and (WP_000004432.1 or A1WM_RS12350) and A1WM_RS08815 and A1WM_RS15805 and A1WM_RS07705 and A1WM_RS12315 and A1WM_RS12595 and A1WM_RS20705 and unknown gene and (A1WM_RS08090 or A1WM_RS14370) and A1WM_RS12225 and A1WM_RS12205 and A1WM_RS20310 and A1WM_RS12300 and A1WM_RS12265 and unknown gene and A1WM_RS12305 and A1WM_RS12150 and A1WM_RS12270 and A1WM_RS12295 and A1WM_RS05975 and A1WM_RS12200 and A1WM_RS12190 and A1WM_RS20305 and A1WM_RS12260 and A1WM_RS11065 and A1WM_RS07720 and A1WM_RS13395 and A1WM_RS12600 and (A1WM_RS12290 or A1WM_RS05510) and A1WM_RS12185 and A1WM_RS20315 and A1WM_RS12795 and A1WM_RS10655 and A1WM_RS12210 and A1WM_RS12195 and A1WM_RS12240 and A1WM_RS12245 and A1WM_RS12215 and A1WM_RS12800 and A1WM_RS16790 and A1WM_RS12235 and A1WM_RS05880 and A1WM_RS01645 and A1WM_RS12180 and A1WM_RS12230 and A1WM_RS07710 and A1WM_RS12900 and A1WM_RS10650 and A1WM_RS02625 and A1WM_RS19475 and A1WM_RS06675 and A1WM_RS20325 and A1WM_RS12220 and A1WM_RS11940 and A1WM_RS12255 and A1WM_RS12275 and A1WM_RS12280 and A1WM_RS12250 and A1WM_RS08820 and A1WM_RS15790

4. RNA transcription
   -> RNA transcription  (cytosol)
   Genes: A1WM_RS08805 and unknown genes and A1WM_RS15985 and unknown gene and A1WM_RS08810 and (A1WM_RS13385 or WP_000437371.1) and A1WM_RS15800 and A1WM_RS17090 and A1WM_RS12310 and A1WM_RS13440 and (A1WM_RS12880 or WP_001031057.1) and (WP_000239730.1 or A1WM_RS10235)

Boundary reactions, cytosol, leaves the system: 4-Hydroxy-benzyl alcohol; 5-deoxyribose; 5-Methylthio-D-ribose; S-Adenosyl-4-methylthio-2-oxobutanoate; glycolaldehyde; Hydroquinone; Sodium; Biotin; 5-Deoxyadenosine; glycine betaine; KDO(2)-lipid IV(A) with laurate; [ThiS protein].

Boundary reactions, cytosol, both ways: 4,5-dihydroxy-2,3-pentanedione; Produced biomass; 5,6-Dimethylbenzimidazole; Sulfur; Thiocarboxy-[ThiS protein].

Boundary reactions, extracellular space, both ways: 1,5-Diaminopentane; 1-hydroxy S-ibuprofen; 1-hydroxy S-ibuprofen-glucuronide; 1-OH-midazolam-glucuronide; 1-OH-midazolam; 2-Dehydro-3-deoxy-D-gluconate; 2-Demethylmenaquinone 8; 2-hydroxy-atorvastatin-acid / ortho-hydroxy-atorvastatin acid; 2-hydroxy-atorvastatin-acyl-glucuronide; 2-hydroxy-atorvastatin-lactone / ortho-hydroxy-atorvastatin lactone; 2-hydroxy-atorvastatin-lactone-glucuronide; 2-hydroxy-S-ibuprofen; 2-hydroxy S-ibuprofen-glucuronide; 2-Oxobutanoate; 2-Hydroxycarbamazepine; 2-Hydroxy Carbamazepine Glucuronide; 2-Hydroxymetronidazole; 2-Hydroxymetronidazole Glucuronide; 3-hydroxy S-ibuprofen; 3-hydroxy S-ibuprofen-glucuronide; 3-methoxy-acetaminophen; 3-Hydroxycarbamazepine; 3-Hydroxy Carbamazepine Glucuronide; 3-Hydroxydesloratadine; 3-Hydroxydesloratadine Glucuronide; 3-Hydroxy N-Desethylamiodarone (3-Hydroxy_MDEA) (M8); 3-Hydroxy N-Desethylamiodarone Glucuronide (3-Hydroxy_MDEA_Glc) (M15); 3-Hydroxymorphinan; 3-Hydroxymorphinan O-Glucuronide; 4-Aminobutanoate; 4-Aminobenzoate; 4-Dehydroxytempol; 4-Dehydroxytempol 1-O-Glucuronide; 4-OH-midazolam-glucuronide; (4-hydroxyphenyl)acetaldehyde; 4-Hydroxydiclofenac; 4-Hydroxydiclofenac Glucuronide; 4-Hydroxybenzyl Ketoprofen; 4-Hydroxybenzyl Ketoprofen Glucuronide; 4-Hydroxy Levamisole (M1); 4-Hydroxy Levamisole Glucuronide; 4-Hydroxymethamphetamine; 4-Hydroxymethamphetamine Glucuronide; 4-Hydroxypropanolol; 4-Hydroxypropranolol Glucuronide; 4-Hydroxytriazolam; 4-Hydroxy Triazolam Glucuronide; 4-Hydroxyvoriconazole; 4-Hydroxyvoriconazole Glucuronide; 4-OH-midazolam; 5-Aminosalicylic Acid (Mesalamine); 5-Fluorouracil; 5-Methyltetrahydrofolate; 5-Hydroxy-Sulfapyridine; 5-Hydroxy-Sulfapyridine-O-Glucuronide; 5-hydroxy-fluvastatin; 5-hydroxy-fluvastatin-glucuronide; 6-beta-OH-gliclazide; 6-beta-OH-gliclazide-glucuronide; 6-hydroxy-fluvastatin; 6-hydroxy-fluvastatin-glucuronide; 7-Aminoclonazepam; 7-beta-OH-gliclazide; 7-beta-OH-gliclazide-glucuronide; 7-Dehydrochenodeoxycholate; 3alpha,12alpha-Dihydroxy-7-oxo-5beta-cholanate; 7-hydroxy-Efavirenz; 7-hydroxy-Efavirenz Glucuronide; 8,14-Dihydroxyefavirenz; 8,14-Dihydroxyefavirenz Glucuronide; 8-hydroxy-Efavirenz; 8-hydroxy-Efavirenz Glucuronide; chenodeoxycholate; L-cysteate(1-); N-Hydroxylated Phenacetin; N-Hydroxylated Phenacetin Glucuronide; R-6-Hydroxywarfarin; R-6-Hydroxywarfarin Glucuronate; R-7-Hydroxywarfarin; R-7-Hydroxy Warfarin Glucuronate; R-8-Hydroxywarfarin; R-8-Hydroxywarfarin Glucuronate; S-4-Hydroxywarfarin; S-4-Hydroxywarfarin Glucuronate; S-6-Hydroxywarfarin; S-6-Hydroxywarfarin Glucuronate; Acetate; N-Acetyl-5-Aminosalicylic Acid; Acetyl 4-Aminobenzoylglycine; Acetyl 4-Aminobenzoylglycine Glucuronide; Acetoacetate; Acetaldehyde; N-acetyl-D-glucosamine; N-Acetylisoniazid; acetaminophen/ paracetamol; Acetaminophen Glucuronide; Acetaminophen glucuronide; Adenosine; Adenosylcobalamin; 2-Oxoglutarate; D-alanine; L-alanine; L-alanyl-L-aspartate; L-alanyl-L-glutamine; L-alanyl-L-glutamate; L-alanylglycine; L-alanyl-L-histidine; L-alanyl-L-leucine; L-alanyl-L-threonine; Allantoin; 4-Hydroxyalprazolam; 4-Hydroxyalprazolam Glucuronide; Alpha-Hydroxyalprazolam; Alpha-Hydroxyalprazolam Glucuronide; Desmethylalfentanil (AM14); Desmethylalfentanil Glucuronide (AM14 Glucuronide); AM1c (cyclosporine); AM1c-glucuronide (cyclosporine); N-(4-Hydroxyphenyl)Propanamide (AM5); N-(4-Hydroxyphenyl)Propanamide Glucuronide (AM5 Glucuronide); Desmethylnoralfentanil (AM6); Desmethylnoralfentanil Glucuronide (AM6 Glucuronide); Amiodarone; Carboxylamiodarone (M12); Carboxylamiodarone Glucuronide (M19); Amiodarone Glucuronide (M16); 4-Aminobenzoylglycine; 4-Aminobenzoylglycine Glucuronide; Oxidation Product Of M3 M6; Amantadine M6 Glucuronide; 7-Amino Nitrozepam; L-arabinose; Arbutin; L-arginine; L-asparagine; arsenite; arsenate; L-aspartate; atorvastatin-acid; atorvastatin-acyl-glucuronide / G2; atorvastatin-ether-glucuronide -G1; atorvastatin-lactone; atorvastatin-lactone-ether-glucuronide / G3; (Bis-(P-Hydroxyphenyl)-Pyridyl-2-Methane; Bis-(P-Hydroxy-Phenyl)-Pyridyl-2-Methane Glucuronide; BILR 355; BILR M10; BILR M12; BILR M14; BILR M15.

Boundary reactions, extracellular space, both ways: BILR M16; BILR M7; Bosentan; Bosentan Glucuronide; Biotin; Butyrate; butanesulfonate; benzoate; Benzoic Acid Glucuronide; Benzamide; calcium(2+); S-carboxy ibuprofen; S-carboxy ibuprofen glucuronide; Cob(I)alamin; Cob(II)alamin; Carbamazepine; Carbamazepine Glucuronide; Cadmium; CD6168; CD6168 Glucuronide; cellobiose; L-cysteinylglycine; Chloramphenicol; Chloramphenicol 3-Glucuronide; Choline; Cholate; Citrate; Chloride; Celecoxib; Carboxycelecoxib; Carboxycelecoxib Glucuronide; Celecoxib Glucuronide; Clopidogrel Carboxylic Acid; Clopidogrel Acyl-Beta-D-Glucuronide; Carbon dioxide; Co2+; L-Carnitine; cerivastatin-M1; cerivastatin-M23; cytosine; crotonobetaine; Cu2+; cerivastatin-M1-glucuronide; cerivastatin-M23-glucuronide; Cyanate; Cytidine; Clonazepam; Deaminated Amiodarone (M5); Deaminated Amiodarone Glucuronide (M14); 2-deoxyadenosine; Diclofenac; Diclofenac Acyl Glucuronide; deoxycholic acid; Deoxycytidine; Di-N-Desethylamiodarone (DDEA); Di-N-Desethylamiodarone Glucuronide Conjugate (DDEA_Glc); Desmethylastemizole; Desmethylastemozole Glucuronide; Gemcitabine; 2,2-Difluorodeoxyuridine; glycochenodeoxycholate; Deoxyguanosine; 5,6-Dihydro-5-fluorouracil; 2,3-dihydroxicinnamic acid; 3-(2,3-Dihydroxyphenyl)propanoate; Digoxin; Digoxin 16-Glucuronide; Deoxyinosine; Deleobuvir; Deleobuvir Glucuronide; Dimethylamine; Dimethyl sulfide; Dimethyl sulfoxide; 5-O-Desmethyl Donepezil; 6-O-Desmethyldonepezil; Donepezil Metabolite M11; Donepezil Metabolite M12; Donepezil Metabolite M13; Donepezil Metabolite M14; Donepezil Metabolite M9; Etravarine Dihydroxylated (M4, M5, M6); Etravarine Dihydroxylated Glucuronide; Dihydroxyvoriconazole; Dihydroxyvoriconazole Glucuronide; 2-deoxy-D-ribose; Deoxyuridine; Dextrorphan; Dextrorphan O-Glucuronide; Efavirenz; Efavirenz Glucuronide; Eltrombopag; Eltrombopag Glucuronide (M2); Eltrombopag M3 (Glucuronide Conjugate); Eltrombopag M4 (Glucuronide Conjugate); Estradiol c; 17beta-estradiol 3-glucosiduronic acid; Estriol c; 16-Glucuronide-estriol; Estrone cytosol; estrone 3-glucosiduronic acid; Ethanolamine; ethanesulfonate; Ethanol; Ezetimibe; Ezetimibe Glucuronide; formaldehyde; 5-Fluorocytosine; Fe2+; Fe3+; Ferrichrome; Folate; Formate; D-Fructose; D-Fructuronate; L-Fucose 1-phosphate; Fumarate; fluvastatin; fluvstatin-glucuronide; des-isopropyl-dihydro-fluvastatin-tetranor; des-isopropyl-dihydro-fluvastatin-tetranor-glucuronide; D-Glucose 6-phosphate; D-Galactose; D-Galactarate; D-Galactonate; galactitol; D-Galacturonate; D-Glucosamine; gamma-butyrobetaine; glycocholate; glucuronide-conjugate of 3-methoxy-acetaminophen; D-glucose; D-gluconate; D-glucarate(2-); D-glucuronate; L-glutamine; Galantamine; Galantamine Glucuronide; L-glutamate; Glycine; Glycyl-L-asparagine; Glycyl-L-aspartate; glycine betaine; Glycerol; Glycerol 3-phosphate; glycolate; Gly-Cys; Glycyl-L-glutamine; Glycyl-L-glutamate; Glycylleucine; Glycyl-L-methionine.

Boundary reactions, extracellular space, both ways: Glycylphenylalanine; Glycylproline; Glycyl-L-tyrosine; Gemfibrozil; Gemfibrozil 1-O-Beta-Glucuronide; Gemfibrozil M1 (4-Ring Hydroxylated Metabolite); Gemfibrozil M2 (Benzyl Alcohol Metabolite); Gemfibrozil M3 (Benzoic Acid Metabolite); M3 Glucuronide; M2 Glucuronide; M1 Glucuronide; Guanosine; glucuronide-thiomethyl-acetaminophen conjugate; proton; Hydrogen; Water; Hexadecanoate (n-C16:0); hexanesulfonate; Hg2+; L-histidine; Hesperetin; Hesperetin 3,7-Diglucuronide; Hesperetin 3-O-Glucuronide (Aglycone Of Hesperidin); Hesperetin 3-O-Sulfate; Hesperetin 3-O-Glucuronide 7-Sulfate; Hesperetin 7-O-Glucuronide (Aglycone Of Hesperidin); Hesperetin 7-O-Sulfate; Hesperetin 7-O-Glucuronide 3-Sulfate; Hypoxanthine; ibuprofen-S; ibuprofen acyl glucuronide; L-Idonate; L-isoleucine; Indomethacin; Indomethacin Glucuronide; indole-3-acetate; Indole; Inosine; Indinavir; Indanyl Glucuronide M1; Isethionic acid; Isoniazid; Isosorbide 5-Mononitrate; Isosorbide 5-Mononitrate 2-Beta-D-Glucuronide; potassium; Ketoprofen (2-(3-Benzoylphenyl)Propionic Acid); Ketoprofen Glucuronide; D-lactate; L-lactate; Lactulose; Lactose; L-leucine; Losartan-E3174/ losartan-M6; Losartan; Losartan-N1-glucuronide; Losartan-M4 (glucuronide derivative); Losartan-N2-glucuronide / Losartan-M7; L-lysine; L-malate; Maltose; Maltohexaose; maltotriose; D-Mannose; D-Mannose 6-phosphate; mannotriose (beta-1,4); Midazolam; Midazolam Glucuronide; Midazolam-Glucuronide; Melibiose; methanol; D-Methionine; L-methionine; L-methionyl-L-alanine; L-methionine-R-sulfoxide; L-Methionine Sulfoxide; magnesium; Misonidazole; Misonidazole Glucuronide; Mn2+; D-Mannitol; 3-(n-Morpholino)Propanesulfonic Acid; Menaquinone 7; Menaquinone 8; Morphine; Morphine 3-Glucuronide; Morphine 6-Glucuronide; methanesulfonate; Metronidazole; Metronidazole Beta-D-Glucuronide; Sodium; Nicotinate; Nicotinamide; Nitrosochloramphenicol; Ammonium; NMN; Nitrite; Nitrate; Nisoldipine (M5); Nisoldipine (M5) Glucuronide; Norverapamil; Norverapamil Glucuronide; Nitrazepam, Benzalin, Neozepam; O2; octadecanoate (n-C18:0); O-Desmethylepigalantamine; O-Desmethylepigalantamine Glucuronide; O-Desmethylgalantamine; O-Desmethylgalantamine Glucuronide; Etravarine Monohydroxylated (M1, M2, M3); Etravarine Monohydroxylated Glucuronide (M7); P-Hydroxyphenobarbital; Phenobarbital O-Glucuronide; Ornithine; oxalate(2-); phenylacetate; Lead; p-Cresol; L-phenylalanine; Protoheme; p-hydroxyphenylpropionic acid; 3-(3-Hydroxyphenyl)Propionate Glucuronide; Phenacetin Glucuronide; hydrogenphosphate; Pimelate; (R)-Pantothenate; Propionate; Diphosphate; Phenylpropanoate; L-proline; Probenecid; Probenecid Acyl Beta-D-Glucuronide; Prontosil; Prontosil Glucuronide; Propranolol; Propranolol Glucuronide; Paroxetine Mi; Paroxetine Mii; Paroxetine Mii Glucuronide; Paroxetine Mi Glucuronide; Putrescine; pitavastatin; pitavastatin-glucuronide; pravastatin; pravastatin glucuronide; Pyridoxamine; Pyridoxal; Pyridoxine; R406; Lactam N-Glucuronide Of R406; R529.

Boundary reactions, extracellular space, both ways: Glucuronide R529; R788 (Fostamatinib); Regorafenib; regorafenib-N-ß-glucuronide; Repaglinide; Repaglinide Acyl-Beta-D-Glucuronide; D-ribose; Riboflavin; L-Rhamnose; SKF 104557 (N-Despropyl Ropinirole); SKF 104557 Carbamyl Glucuronide; SKF 96990; SKF 96990 Glucuronide; Hydroxy Ropinirole; SKF 89124 Glucuronide; rosuvastatin; rosuvastatin-glucuronide; Salicin; Sb-611855 (Intermediate Of M3); Sb_Y (Intermediate Of M4); D-glucitol; SCH 488128; SCH 57871; SCH 57871 Glucuronide; selenate; selenite; D-serine; L-serine; Nw 1689 (N-Dealkylated Safinamide); Nw 1689 Acyl Glucuronide; Sulfathiazole; Sulfathiazole Glucuronide; Siroheme; simvastatin-acyl-glucuronide; 2-Sulfamoylacetylphenol; 2-Sulfamoylacetylphenol Glucuronide; simvastatin dihydroxy acid form; SN-38; SN38 glucuronide; sulfate; Spermidine; Sulfinpyrazone; Sulfinpyrazone Glucuronide; Sulfinpyrazone Sulfone; Sulfinpyrazone Sulfone Glucuronide; Sitagliptin; Sitagliptin M3 (Ether Glucuronide Conjugate Of A Hydroxylated Derivative); Sitagliptin M4 (N-Carbomyl Glucuronide Conjugate); Stachyose; Succinate; Sucrose; sulfoacetate; D-Tagaturonate; N-(2-Methyl-3-Chlorophenyl)-Anthranilic Acid; Taurine; taurocholate; taurochenodeoxycholate; Taurodeoxycholic acid; Troglitazone; Troglitazone Glucuronide; 5,6,7,8-Tetrahydrofolate; Thiamin; L-threonine; thiomethyl-sulphoxide-conjugate-acetaminophen; Thymidine; Tolfenamic Acid; Tolfenamic Acid 1A; Tolfenamic Acid 1B; Tolfenamic Acid 1X; Tolfenamic Acid 2; Tolfenamic Acid 2A; Tolfenamic Acid 3; Tolfenamic Acid 4; N-(2-Hydroxymethyl-3-Chlorophenyl)-Anthranilic Acid; N-(2-Hydroxymethyl-3-Chloro-4-Hydroxyphenyl)-Anthranilic Acid; N-(2-Formyl-3-Chlorophenyl) Anthranilic Acid; N-(2-Methyl-3- Chloro-4-Hydroxyphenyl)-Anthranilic Acid; Tolfenamic Acid M4A; N-(2-Methyl-3-Chloro-5-Hydroxyphenyl)-Anthranilic Acid; Tolfenamic Acid M5A; Tolfenamic Acid M5B; N-(2-Carboxy-3-Chlorophenyl)-Anthranilic Acid; N-(2-Methyl-3-Chloro-4-Metoxyphenyl)-Anthranilic Acid; Telmisartan; Telmisartan Glucuronide; trimethylamine; thiomethyl-conjugate-acetaminophen; Trimethylamine N-oxide; Tolcapone; Tolcapone N-Acetyl Amino Metabolite; Tolcapone N-Acetyl Amino Glucuronide; Tolcapone Amine Derivative; Tolcapone Amine Glucuronide; Tolcapone 3-Beta-D-Glucuronide; Tempol 1-O-Glucuronide And 4-O-Glucoside; Tempol 4-O-Glucoside; Tempol 4-O-Glucuronide; Tempol Hydroxylamine; Trehalose; L-tryptophan; thiomethyl-sulphoxide-acetaminophen-glucuronide; thiosulfate(2-); tetradecanoate (n-C14:0); L-tyrosine; uracil; Uridine; L-valine; Xanthine; aldehydo-D-xylose; Zinc.

Subsystem: Exchange/demand reaction